One subsystem of AGORA2 Pseudomonas putida NBRC 14164, a genome-scale metabolic model of Pseudomonas putida NBRC 14164, version 2.01: 9 reactions and 14 genes.
Reactions are grouped by the subsystem they have in other AGORA2 strains.

1. acetyl-CoA C-acyltransferase (butanoyl-CoA) (r), EC 2.3.1.16
   Acetyl-CoA + Butanoyl-CoA <=> 3-Oxohexanoyl-CoA + CoA  (cytoplasm)
   Genes: PP4_RS17965 or PP4_RS13555 or PP4_RS18120 or PP4_RS13535 or fadA [PP4_RS18685] or PP4_RS03345 or PP4_RS10335 or PP4_RS13605 or PP4_RS18120 or PP4_RS13555 or fadA [PP4_RS18685] or PP4_RS10335 or PP4_RS03345 or PP4_RS17965 or PP4_RS13535 or PP4_RS03690

2. acetyl-CoA C-acyltransferase (hexanoyl-CoA) (r), EC 2.3.1.16
   Acetyl-CoA + Hexanoyl-CoA (n-C6:0CoA) <=> 3-Oxooctanoyl-CoA + CoA  (cytoplasm)
   Genes: PP4_RS18120 or PP4_RS13555 or PP4_RS13535 or PP4_RS17965 or PP4_RS03345 or PP4_RS10335 or fadA [PP4_RS18685]

3. acetyl-CoA C-acyltransferase (octanoyl-CoA) (r), EC 2.3.1.16
   Acetyl-CoA + Octanoyl-CoA (n-C8:0CoA) <=> 3-Oxodecanoyl-CoA + CoA  (cytoplasm)
   Genes: PP4_RS10335 or PP4_RS03345 or fadA [PP4_RS18685] or PP4_RS13535 or PP4_RS18120 or PP4_RS13555 or PP4_RS17965

4. acetyl-CoA C-acyltransferase (decanoyl-CoA) (r), EC 2.3.1.16
   Acetyl-CoA + Decanoyl-CoA (n-C10:0CoA) <=> 3-Oxododecanoyl-CoA + CoA  (cytoplasm)
   Genes: PP4_RS03345 or PP4_RS10335 or fadA [PP4_RS18685] or PP4_RS13535 or PP4_RS18120 or PP4_RS13555 or PP4_RS17965

5. acetyl-CoA C-acyltransferase (dodecanoyl-CoA) (r), EC 2.3.1.16
   Acetyl-CoA + Dodecanoyl-CoA (n-C12:0CoA) <=> 3-Oxotetradecanoyl-CoA + CoA  (cytoplasm)
   Genes: PP4_RS17965 or PP4_RS18120 or PP4_RS13555 or PP4_RS13535 or fadA [PP4_RS18685] or PP4_RS03345 or PP4_RS10335

6. acetyl-CoA C-acyltransferase (tetradecanoyl-CoA) (r), EC 2.3.1.16
   Acetyl-CoA + Tetradecanoyl-CoA (n-C14:0CoA) <=> 3-oxopalmitoyl-CoA(4-) + CoA  (cytoplasm)
   Genes: PP4_RS18120 or PP4_RS13555 or PP4_RS13535 or PP4_RS17965 or PP4_RS03345 or PP4_RS10335 or fadA [PP4_RS18685]

7. Acetyl Coenzyme A Carboxylase, EC 6.4.1.2
   Acetyl-CoA + ATP + Bicarbonate => ADP + H+ + Malonyl-CoA + phosphate  (cytoplasm)
   Genes: PP4_RS18030

8. Malonyl Coenzyme A-Acp Transacylase, EC 2.3.1.85
   acyl carrier protein + Malonyl-CoA <=> CoA + Malonyl-[acyl-carrier protein]  (cytoplasm)
   Genes: mdcH [PP4_RS11995] or fabD [PP4_RS19510]

9. Acetyl Coenzyme A Acp Transacylase, EC 2.3.1.38
   acyl carrier protein + Acetyl-CoA <=> Acetyl-ACP + CoA  (cytoplasm)
   Genes: PP4_RS07075 and fabF [PP4_RS19495]

Subsystem: Fatty acid oxidation